Reactions with no subsystem in Komagataella phaffii GS115 (part 44 of 117)
Subsystem of modelPP_COL (edkerk/pcSecYeastSpecies), a genome-scale metabolic model of Komagataella phaffii GS115. It holds 18080 reactions and 849 genes.

reaction | equation | compartment | EC | gene rule | PMID
PAS_chr1-1_0237_s_COPII_normal_ERGL1A_sec_Sec12p_Sar1p_Sec23p_Sec24p_Erv29p_Bet1p_Bos1p_complex Pre budding complex forming for soluble proteins | H2O + GTP + PAS_chr1-1_0237 -> Phosphate + H+ + GDP + PAS_chr1-1_0237_COP_coated | endoplasmic reticulum | - | - | -
PAS_chr1-1_0237_s_COPII_normal_ERGL1A_sec_Sec12p_Sar1p_Shl23p_Lst1p_Erv29p_Bet1p_Bos1p_complex Pre budding complex forming for soluble proteins | H2O + GTP + PAS_chr1-1_0237 -> Phosphate + H+ + GDP + PAS_chr1-1_0237_COP_coated | endoplasmic reticulum | - | - | -
PAS_chr1-1_0237 Mature | PAS_chr1-1_0237 -> PAS_chr1-1_0237_mature | Golgi | - | - | -
PAS_chr1-1_0237_mature_GLER3_final demand | PAS_chr1-1_0237_mature -> PAS_chr1-1_0237_folding | endoplasmic reticulum | - | - | -
PAS chr1-1 0437 GPI G6 ERAD sec Dsk2p Rad23p Uba1p complex | PAS_chr1-1_0437_GPI_G6_misf_G6 -> PAS_chr1-1_0437_misfolding | cytoplasm | - | - | -
PAS_chr1-1_0437_degradation_misfolding_c | PAS_chr1-1_0437_misfolding -> PAS_chr1-1_0437_subunit | cytoplasm | - | - | -
r_PAS_chr1-1_0437_subunit_degradation | 293 H2O + 293 ATP + PAS_chr1-1_0437_subunit -> 293 H+ + 293 Phosphate + 10 L-Glutamine + 11 L-Glutamate + 293 ADP + 4 L-Methionine + 19 L-Serine + 14 L-Alanine + 15 L-Aspartate + 11 Glycine + 12 L-Asparagine + 6 L-Arginine + 4 L-Tryptophan + 13 L-Phenylalanine + 14 L-Lysine + 9 L-Tyrosine + 14 L-Threonine + 4 L-Cysteine + 17 L-Leucine + 6 L-Histidine + 10 L-Valine + 17 L-Proline + 17 L-Isoleucine | cytoplasm | - | - | -
PAS_chr1-1_0437_GPI_G6 Mature | PAS_chr1-1_0437_GPI_G6 -> PAS_chr1-1_0437_GPI_G6_mature | Golgi | - | - | -
PAS_chr1-1_0491_degradation_misfolding_c | PAS_chr1-1_0491_misfolding -> PAS_chr1-1_0491_subunit | cytoplasm | - | - | -
r_PAS_chr1-1_0491_subunit_degradation | 153 H2O + 153 ATP + PAS_chr1-1_0491_subunit -> 153 H+ + 153 Phosphate + 4 L-Glutamine + 3 L-Glutamate + 153 ADP + 3 L-Methionine + 12 L-Serine + 5 L-Alanine + 3 L-Aspartate + 5 Glycine + 6 L-Asparagine + 2 L-Arginine + 2 L-Tryptophan + 12 L-Phenylalanine + 9 L-Lysine + 5 L-Tyrosine + 8 L-Threonine + 2 L-Cysteine + 11 L-Leucine + 4 L-Histidine + 6 L-Valine + 7 L-Proline + 10 L-Isoleucine | cytoplasm | - | - | -
PAS chr1-1 0491 OG M1 GLOG Golgi O linked manosylation I sec KTR complex | 2 GDP-D-mannose + PAS_chr1-1_0491_OG_M1 -> 2 GDP + PAS_chr1-1_0491_OG_M1_GOG_G1 | Golgi | - | - | -
PAS_chr1-1_0491_OG_M1_GOG_G1 Mature | PAS_chr1-1_0491_OG_M1_GOG_G1 -> PAS_chr1-1_0491_OG_M1_GOG_G1_mature | Golgi | - | - | -
PAS chr1-3 0080 ERAD misfold sec Kar2p complex | 5 ATP + 5 H2O + PAS_chr1-3_0080 -> 5 ADP + 5 Phosphate + 5 H+ + PAS_chr1-3_0080_misf | endoplasmic reticulum | - | - | -
PAS_chr1-3_0080_ERAD2B | PAS_chr1-3_0080_misf -> PAS_chr1-3_0080_misf_G1 | endoplasmic reticulum | - | - | -
PAS_chr1-3_0080_ER no real function3 | PAS_chr1-3_0080_misf_G1 -> PAS_chr1-3_0080_misf_G2 | endoplasmic reticulum | - | - | -
PAS_chr1-3_0080_ER no real function4 | PAS_chr1-3_0080_misf_G2 -> PAS_chr1-3_0080_misf_G3 | endoplasmic reticulum | - | - | -
PAS chr1-3 0080 GPImisfoldII | PAS_chr1-3_0080_misf_G3 -> PAS_chr1-3_0080_misf_G4 | endoplasmic reticulum | - | - | -
PAS_chr1-3_0080_Survaliancecplx formation of misfoled protein_Yos9p_Hrd3p_Hrd1p_Usa1p_Der1p | PAS_chr1-3_0080_misf_G4 -> PAS_chr1-3_0080_misf_G5 | endoplasmic reticulum | - | - | -
PAS_chr1-3_0080_cycle_accumulation | PAS_chr1-3_0080_misf -> PAS_chr1-3_0080_misf2 | endoplasmic reticulum | - | - | -
PAS chr1-3 0080 cycle accumulation sec acc kar2p complex | 50 ATP + 50 H2O + PAS_chr1-3_0080_misf2 -> 50 ADP + 50 Phosphate + 50 H+ + PAS_chr1-3_0080_misfolding_acc | endoplasmic reticulum | - | - | -
PAS chr1-3 0080 ERAD sec Dsk2p Rad23p Uba1p complex | PAS_chr1-3_0080_misf_G6 -> PAS_chr1-3_0080_misfolding | cytoplasm | - | - | -
PAS_chr1-3_0080_degradation_misfolding_c | PAS_chr1-3_0080_misfolding -> PAS_chr1-3_0080_subunit | cytoplasm | - | - | -
r_PAS_chr1-3_0080_subunit_degradation | 247 H2O + 247 ATP + PAS_chr1-3_0080_subunit -> 247 H+ + 247 Phosphate + 5 L-Glutamine + 16 L-Glutamate + 247 ADP + 5 L-Methionine + 9 L-Serine + 8 L-Alanine + 14 L-Aspartate + 11 Glycine + 15 L-Asparagine + 6 L-Arginine + L-Tryptophan + 10 L-Phenylalanine + 18 L-Lysine + 7 L-Tyrosine + 9 L-Threonine + 2 L-Cysteine + 21 L-Leucine + 15 L-Valine + 6 L-Proline + 13 L-Isoleucine | cytoplasm | - | - | -
PAS_chr1-3_0080_s_COPII_normal_ERGL1A_sec_Sec12p_Sar1p_Sec23p_Sec24p_Erv29p_Bet1p_Bos1p_complex Pre budding complex forming for soluble proteins | H2O + GTP + PAS_chr1-3_0080 -> Phosphate + H+ + GDP + PAS_chr1-3_0080_COP_coated | endoplasmic reticulum | - | - | -
PAS_chr1-3_0080_s_COPII_normal_ERGL1A_sec_Sec12p_Sar1p_Shl23p_Lst1p_Erv29p_Bet1p_Bos1p_complex Pre budding complex forming for soluble proteins | H2O + GTP + PAS_chr1-3_0080 -> Phosphate + H+ + GDP + PAS_chr1-3_0080_COP_coated | endoplasmic reticulum | - | - | -
PAS_chr1-3_0080 Mature | PAS_chr1-3_0080 -> PAS_chr1-3_0080_mature | Golgi | - | - | -
PAS chr1-3 0080 mature transportFromGolgiToOthercompartment | PAS_chr1-3_0080_mature -> PAS_chr1-3_0080_folding | Golgi | - | - | -
PAS_chr1-3_0091_degradation_misfolding_c | PAS_chr1-3_0091_misfolding -> PAS_chr1-3_0091_subunit | cytoplasm | - | - | -
r_PAS_chr1-3_0091_subunit_degradation | 310 H2O + 310 ATP + PAS_chr1-3_0091_subunit -> 310 H+ + 310 Phosphate + 9 L-Glutamine + 17 L-Glutamate + 310 ADP + 6 L-Methionine + 20 L-Serine + 13 L-Alanine + 12 L-Aspartate + 13 Glycine + 20 L-Asparagine + 14 L-Arginine + 2 L-Tryptophan + 14 L-Phenylalanine + 10 L-Lysine + 8 L-Tyrosine + 14 L-Threonine + 3 L-Cysteine + 21 L-Leucine + 5 L-Histidine + 13 L-Valine + 8 L-Proline + 18 L-Isoleucine | cytoplasm | - | - | -
PAS chr1-3 0091 M8 GLNG Golgi N linked glycosylation I sec Och1p complex | 2 GDP-D-mannose + PAS_chr1-3_0091_M8 -> 2 GDP + PAS_chr1-3_0091_M8_GNG_G1 | Golgi | - | - | -
PAS chr1-3 0091 M8 GLNG Golgi N linked glycosylation II sec MPOLI complex | 3.6 GDP-D-mannose + PAS_chr1-3_0091_M8_GNG_G1 -> 3.6 GDP + PAS_chr1-3_0091_M8_GNG_G2 | Golgi | - | - | -
PAS chr1-3 0091 M8 GLNG Golgi N linked glycosylation III sec MPoLII complex | 12 GDP-D-mannose + PAS_chr1-3_0091_M8_GNG_G2 -> 12 GDP + PAS_chr1-3_0091_M8_GNG_G3 | Golgi | - | - | -
PAS chr1-3 0091 M8 GLNG Golgi N linked glycosylation II sec Mnn2pA complex | 0.4 GDP-D-mannose + PAS_chr1-3_0091_M8_GNG_G3 -> 0.4 GDP + PAS_chr1-3_0091_M8_GNG_G4 | Golgi | - | - | -
PAS_chr1-3_0091_M8_GNG_G4 Mature | PAS_chr1-3_0091_M8_GNG_G4 -> PAS_chr1-3_0091_M8_GNG_G4_mature | Golgi | - | - | -
PAS chr1-3 0091 M8 GLNG Golgi N linked glycosylation II sec Mnn2pB complex | 0.4 GDP-D-mannose + PAS_chr1-3_0091_M8_GNG_G3 -> 0.4 GDP + PAS_chr1-3_0091_M8_GNG_G4 | Golgi | - | - | -
PAS chr1-3 0091 M8 GLNG Golgi N linked glycosylation II sec Mnn2pC complex | 0.4 GDP-D-mannose + PAS_chr1-3_0091_M8_GNG_G3 -> 0.4 GDP + PAS_chr1-3_0091_M8_GNG_G4 | Golgi | - | - | -
PAS_chr1-3_0091_M8_GNG_G4_mature_GLER3_final demand | PAS_chr1-3_0091_mature -> PAS_chr1-3_0091_folding | endoplasmic reticulum | - | - | -
PAS_chr1-3_0161_degradation_misfolding_c | PAS_chr1-3_0161_misfolding -> PAS_chr1-3_0161_subunit | cytoplasm | - | - | -
r_PAS_chr1-3_0161_subunit_degradation | 171 H2O + 171 ATP + PAS_chr1-3_0161_subunit -> 171 H+ + 171 Phosphate + 5 L-Glutamine + 6 L-Glutamate + 171 ADP + 9 L-Methionine + 19 L-Serine + 4 L-Alanine + 8 L-Aspartate + 3 Glycine + 8 L-Asparagine + 8 L-Arginine + 5 L-Tryptophan + 8 L-Phenylalanine + 11 L-Lysine + 3 L-Tyrosine + 7 L-Threonine + 18 L-Leucine + 2 L-Histidine + 4 L-Valine + 2 L-Proline + 3 L-Isoleucine | cytoplasm | - | - | -
PAS chr1-3 0161 GPI G6 M8 GLNG Golgi N linked glycosylation I sec Och1p complex | GDP-D-mannose + PAS_chr1-3_0161_GPI_G6_M8 -> GDP + PAS_chr1-3_0161_GPI_G6_M8_GNG_G1 | Golgi | - | - | -
PAS chr1-3 0161 GPI G6 M8 GLNG Golgi N linked glycosylation II sec MPOLI complex | 1.8 GDP-D-mannose + PAS_chr1-3_0161_GPI_G6_M8_GNG_G1 -> 1.8 GDP + PAS_chr1-3_0161_GPI_G6_M8_GNG_G2 | Golgi | - | - | -
PAS chr1-3 0161 GPI G6 M8 GLNG Golgi N linked glycosylation III sec MPoLII complex | 6 GDP-D-mannose + PAS_chr1-3_0161_GPI_G6_M8_GNG_G2 -> 6 GDP + PAS_chr1-3_0161_GPI_G6_M8_GNG_G3 | Golgi | - | - | -
PAS chr1-3 0161 GPI G6 M8 GLNG Golgi N linked glycosylation II sec Mnn2pA complex | 0.2 GDP-D-mannose + PAS_chr1-3_0161_GPI_G6_M8_GNG_G3 -> 0.2 GDP + PAS_chr1-3_0161_GPI_G6_M8_GNG_G4 | Golgi | - | - | -
PAS_chr1-3_0161_GPI_G6_M8_GNG_G4 Mature | PAS_chr1-3_0161_GPI_G6_M8_GNG_G4 -> PAS_chr1-3_0161_GPI_G6_M8_GNG_G4_mature | Golgi | - | - | -
PAS chr1-3 0161 GPI G6 M8 GLNG Golgi N linked glycosylation II sec Mnn2pB complex | 0.2 GDP-D-mannose + PAS_chr1-3_0161_GPI_G6_M8_GNG_G3 -> 0.2 GDP + PAS_chr1-3_0161_GPI_G6_M8_GNG_G4 | Golgi | - | - | -
PAS chr1-3 0161 GPI G6 M8 GLNG Golgi N linked glycosylation II sec Mnn2pC complex | 0.2 GDP-D-mannose + PAS_chr1-3_0161_GPI_G6_M8_GNG_G3 -> 0.2 GDP + PAS_chr1-3_0161_GPI_G6_M8_GNG_G4 | Golgi | - | - | -
PAS_chr1-3_0202_degradation_misfolding_c | PAS_chr1-3_0202_misfolding -> PAS_chr1-3_0202_subunit | cytoplasm | - | - | -
r_PAS_chr1-3_0202_subunit_degradation | 594 H2O + 594 ATP + PAS_chr1-3_0202_subunit -> 594 H+ + 594 Phosphate + 22 L-Glutamine + 17 L-Glutamate + 594 ADP + 16 L-Methionine + 34 L-Serine + 31 L-Alanine + 14 L-Aspartate + 41 Glycine + 10 L-Asparagine + 14 L-Arginine + 5 L-Tryptophan + 30 L-Phenylalanine + 22 L-Lysine + 17 L-Tyrosine + 31 L-Threonine + 3 L-Cysteine + 57 L-Leucine + 3 L-Histidine + 36 L-Valine + 21 L-Proline + 34 L-Isoleucine | cytoplasm | - | - | -
PAS chr1-3 0202 OG M1 GLOG Golgi O linked manosylation I sec KTR complex | 2 GDP-D-mannose + PAS_chr1-3_0202_OG_M1 -> 2 GDP + PAS_chr1-3_0202_OG_M1_GOG_G1 | Golgi | - | - | -
PAS_chr1-3_0202_OG_M1_GOG_G1 Mature | PAS_chr1-3_0202_OG_M1_GOG_G1 -> PAS_chr1-3_0202_OG_M1_GOG_G1_mature | Golgi | - | - | -
PAS chr1-3 0209 GPI G6 ERAD sec Dsk2p Rad23p Uba1p complex | PAS_chr1-3_0209_GPI_G6_misf_G6 -> PAS_chr1-3_0209_misfolding | cytoplasm | - | - | -
PAS_chr1-3_0209_degradation_misfolding_c | PAS_chr1-3_0209_misfolding -> PAS_chr1-3_0209_subunit | cytoplasm | - | - | -
r_PAS_chr1-3_0209_subunit_degradation | 351 H2O + 351 ATP + PAS_chr1-3_0209_subunit -> 351 H+ + 351 Phosphate + 28 L-Glutamine + 26 L-Glutamate + 351 ADP + 7 L-Methionine + 13 L-Serine + 16 L-Alanine + 18 L-Aspartate + 9 Glycine + 22 L-Asparagine + 9 L-Arginine + 2 L-Tryptophan + 13 L-Phenylalanine + 17 L-Lysine + 10 L-Tyrosine + 5 L-Threonine + L-Cysteine + 35 L-Leucine + L-Histidine + 12 L-Valine + 3 L-Proline + 24 L-Isoleucine | cytoplasm | - | - | -
PAS_chr1-3_0209_GPI_G6 Mature | PAS_chr1-3_0209_GPI_G6 -> PAS_chr1-3_0209_GPI_G6_mature | Golgi | - | - | -
PAS_chr1-3_0236_degradation_misfolding_c | PAS_chr1-3_0236_misfolding -> PAS_chr1-3_0236_subunit | cytoplasm | - | - | -
r_PAS_chr1-3_0236_subunit_degradation | 218 H2O + 218 ATP + PAS_chr1-3_0236_subunit -> 218 H+ + 218 Phosphate + 10 L-Glutamine + 7 L-Glutamate + 218 ADP + 5 L-Methionine + 9 L-Serine + 8 L-Alanine + 9 L-Aspartate + 5 Glycine + 2 L-Asparagine + 7 L-Arginine + 4 L-Tryptophan + 16 L-Phenylalanine + 10 L-Lysine + 10 L-Tyrosine + 4 L-Threonine + 3 L-Cysteine + 25 L-Leucine + 4 L-Histidine + 10 L-Valine + 9 L-Proline + 12 L-Isoleucine | cytoplasm | - | - | -
PAS chr1-3 0236 M8 GLNG Golgi N linked glycosylation I sec Och1p complex | GDP-D-mannose + PAS_chr1-3_0236_M8 -> GDP + PAS_chr1-3_0236_M8_GNG_G1 | Golgi | - | - | -
PAS chr1-3 0236 M8 GLNG Golgi N linked glycosylation II sec MPOLI complex | 1.8 GDP-D-mannose + PAS_chr1-3_0236_M8_GNG_G1 -> 1.8 GDP + PAS_chr1-3_0236_M8_GNG_G2 | Golgi | - | - | -
PAS chr1-3 0236 M8 GLNG Golgi N linked glycosylation III sec MPoLII complex | 6 GDP-D-mannose + PAS_chr1-3_0236_M8_GNG_G2 -> 6 GDP + PAS_chr1-3_0236_M8_GNG_G3 | Golgi | - | - | -
PAS chr1-3 0236 M8 GLNG Golgi N linked glycosylation II sec Mnn2pA complex | 0.2 GDP-D-mannose + PAS_chr1-3_0236_M8_GNG_G3 -> 0.2 GDP + PAS_chr1-3_0236_M8_GNG_G4 | Golgi | - | - | -
PAS_chr1-3_0236_M8_GNG_G4 Mature | PAS_chr1-3_0236_M8_GNG_G4 -> PAS_chr1-3_0236_M8_GNG_G4_mature | Golgi | - | - | -
PAS chr1-3 0236 M8 GLNG Golgi N linked glycosylation II sec Mnn2pB complex | 0.2 GDP-D-mannose + PAS_chr1-3_0236_M8_GNG_G3 -> 0.2 GDP + PAS_chr1-3_0236_M8_GNG_G4 | Golgi | - | - | -
PAS chr1-3 0236 M8 GLNG Golgi N linked glycosylation II sec Mnn2pC complex | 0.2 GDP-D-mannose + PAS_chr1-3_0236_M8_GNG_G3 -> 0.2 GDP + PAS_chr1-3_0236_M8_GNG_G4 | Golgi | - | - | -
PAS_chr1-4_0037_degradation_misfolding_c | PAS_chr1-4_0037_misfolding -> PAS_chr1-4_0037_subunit | cytoplasm | - | - | -
r_PAS_chr1-4_0037_subunit_degradation | 860 H2O + 860 ATP + PAS_chr1-4_0037_subunit -> 860 H+ + 860 Phosphate + 20 L-Glutamine + 60 L-Glutamate + 860 ADP + 10 L-Methionine + 40 L-Serine + 39 L-Alanine + 43 L-Aspartate + 45 Glycine + 36 L-Asparagine + 21 L-Arginine + 4 L-Tryptophan + 33 L-Phenylalanine + 61 L-Lysine + 33 L-Tyrosine + 31 L-Threonine + 6 L-Cysteine + 59 L-Leucine + 12 L-Histidine + 30 L-Valine + 37 L-Proline + 43 L-Isoleucine | cytoplasm | - | - | -
PAS chr1-4 0037 M8 GLNG Golgi N linked glycosylation I sec Och1p complex | GDP-D-mannose + PAS_chr1-4_0037_M8 -> GDP + PAS_chr1-4_0037_M8_GNG_G1 | Golgi | - | - | -
PAS chr1-4 0037 M8 GLNG Golgi N linked glycosylation II sec MPOLI complex | 1.8 GDP-D-mannose + PAS_chr1-4_0037_M8_GNG_G1 -> 1.8 GDP + PAS_chr1-4_0037_M8_GNG_G2 | Golgi | - | - | -
PAS chr1-4 0037 M8 GLNG Golgi N linked glycosylation III sec MPoLII complex | 6 GDP-D-mannose + PAS_chr1-4_0037_M8_GNG_G2 -> 6 GDP + PAS_chr1-4_0037_M8_GNG_G3 | Golgi | - | - | -
PAS chr1-4 0037 M8 GLNG Golgi N linked glycosylation II sec Mnn2pA complex | 0.2 GDP-D-mannose + PAS_chr1-4_0037_M8_GNG_G3 -> 0.2 GDP + PAS_chr1-4_0037_M8_GNG_G4 | Golgi | - | - | -
PAS_chr1-4_0037_M8_GNG_G4 Mature | PAS_chr1-4_0037_M8_GNG_G4 -> PAS_chr1-4_0037_M8_GNG_G4_mature | Golgi | - | - | -
PAS chr1-4 0037 M8 GLNG Golgi N linked glycosylation II sec Mnn2pB complex | 0.2 GDP-D-mannose + PAS_chr1-4_0037_M8_GNG_G3 -> 0.2 GDP + PAS_chr1-4_0037_M8_GNG_G4 | Golgi | - | - | -
PAS chr1-4 0037 M8 GLNG Golgi N linked glycosylation II sec Mnn2pC complex | 0.2 GDP-D-mannose + PAS_chr1-4_0037_M8_GNG_G3 -> 0.2 GDP + PAS_chr1-4_0037_M8_GNG_G4 | Golgi | - | - | -
PAS_chr1-4_0091 folding into m | PAS_chr1-4_0091_peptide -> PAS_chr1-4_0091_folding | mitochondrion | - | - | -
PAS_chr1-4_0091 Misfolding | PAS_chr1-4_0091_folding -> PAS_chr1-4_0091_misfolding | mitochondrion | - | - | -
PAS_chr1-4_0091 Misfolding | PAS_chr1-4_0091_misfolding -> PAS_chr1-4_0091_subunit | mitochondrion | - | - | -
PAS_chr1-4_0629_degradation_misfolding_c | PAS_chr1-4_0629_misfolding -> PAS_chr1-4_0629_subunit | cytoplasm | - | - | -
r_PAS_chr1-4_0629_subunit_degradation | 595 H2O + 595 ATP + PAS_chr1-4_0629_subunit -> 595 H+ + 595 Phosphate + 14 L-Glutamine + 14 L-Glutamate + 595 ADP + 2 L-Methionine + 44 L-Serine + 31 L-Alanine + 12 L-Aspartate + 34 Glycine + 25 L-Asparagine + 9 L-Arginine + 6 L-Tryptophan + 39 L-Phenylalanine + 19 L-Lysine + 19 L-Tyrosine + 25 L-Threonine + 3 L-Cysteine + 68 L-Leucine + L-Histidine + 42 L-Valine + 19 L-Proline + 33 L-Isoleucine | cytoplasm | - | - | -
PAS chr1-4 0629 OG M1 M8 GLNG Golgi N linked glycosylation I sec Och1p complex | 2 GDP-D-mannose + PAS_chr1-4_0629_OG_M1_M8 -> 2 GDP + PAS_chr1-4_0629_OG_M1_M8_GNG_G1 | Golgi | - | - | -
PAS chr1-4 0629 OG M1 M8 GLNG Golgi N linked glycosylation II sec MPOLI complex | 3.6 GDP-D-mannose + PAS_chr1-4_0629_OG_M1_M8_GNG_G1 -> 3.6 GDP + PAS_chr1-4_0629_OG_M1_M8_GNG_G2 | Golgi | - | - | -
PAS chr1-4 0629 OG M1 M8 GLNG Golgi N linked glycosylation III sec MPoLII complex | 12 GDP-D-mannose + PAS_chr1-4_0629_OG_M1_M8_GNG_G2 -> 12 GDP + PAS_chr1-4_0629_OG_M1_M8_GNG_G3 | Golgi | - | - | -
PAS chr1-4 0629 OG M1 M8 GLNG Golgi N linked glycosylation II sec Mnn2pA complex | 0.4 GDP-D-mannose + PAS_chr1-4_0629_OG_M1_M8_GNG_G3 -> 0.4 GDP + PAS_chr1-4_0629_OG_M1_M8_GNG_G4 | Golgi | - | - | -
PAS chr1-4 0629 OG M1 M8 GNG G4 GLOG Golgi O linked manosylation I sec KTR complex | 2 GDP-D-mannose + PAS_chr1-4_0629_OG_M1_M8_GNG_G4 -> 2 GDP + PAS_chr1-4_0629_OG_M1_M8_GNG_G4_GOG_G1 | Golgi | - | - | -
PAS_chr1-4_0629_OG_M1_M8_GNG_G4_GOG_G1 Mature | PAS_chr1-4_0629_OG_M1_M8_GNG_G4_GOG_G1 -> PAS_chr1-4_0629_OG_M1_M8_GNG_G4_GOG_G1_mature | Golgi | - | - | -
PAS chr1-4 0629 OG M1 M8 GLNG Golgi N linked glycosylation II sec Mnn2pB complex | 0.4 GDP-D-mannose + PAS_chr1-4_0629_OG_M1_M8_GNG_G3 -> 0.4 GDP + PAS_chr1-4_0629_OG_M1_M8_GNG_G4 | Golgi | - | - | -
PAS chr1-4 0629 OG M1 M8 GLNG Golgi N linked glycosylation II sec Mnn2pC complex | 0.4 GDP-D-mannose + PAS_chr1-4_0629_OG_M1_M8_GNG_G3 -> 0.4 GDP + PAS_chr1-4_0629_OG_M1_M8_GNG_G4 | Golgi | - | - | -
PAS_chr2-1_0039 folding into v | PAS_chr2-1_0039_peptide -> PAS_chr2-1_0039_folding | vacuole | - | - | -
sec_Arf1p_Sec3p_Sec5p_Sec6p_Sec8p_Sec10p_Sec15p_Exo70p_Exo84p_Sec4p_Chc1p_Clc1p_complex_formation | PAS_chr3_1229_folding [vacuole] + PAS_chr2-2_0087_folding [Golgi] + PAS_chr1-4_0158_folding [cytoplasm] + PAS_chr1-4_0546_folding [cytoplasm] + PAS_chr1-4_0550_folding [cytoplasm] + PAS_chr1-4_0452_folding [cytoplasm] + PAS_chr2-1_0039_folding [vacuole] + PAS_chr1-4_0334_folding [cytoplasm] + PAS_chr2-1_0297_folding [cytoplasm] + PAS_chr4_0695_folding [cytoplasm] + PAS_chr4_0078_folding [cytoplasm] + PAS_chr3_0143_folding [cytoplasm] -> sec_Arf1p_Sec3p_Sec5p_Sec6p_Sec8p_Sec10p_Sec15p_Exo70p_Exo84p_Sec4p_Chc1p_Clc1p_complex [cytoplasm] | several | - | - | -
PAS_chr2-1_0039 Misfolding | PAS_chr2-1_0039_folding -> PAS_chr2-1_0039_misfolding | vacuole | - | - | -
PAS_chr2-1_0039 Misfolding | PAS_chr2-1_0039_misfolding -> PAS_chr2-1_0039_subunit | vacuole | - | - | -
PAS_chr2-1_0287_degradation_misfolding_c | PAS_chr2-1_0287_misfolding -> PAS_chr2-1_0287_subunit | cytoplasm | - | - | -
r_PAS_chr2-1_0287_subunit_degradation | 405 H2O + 405 ATP + PAS_chr2-1_0287_subunit -> 405 H+ + 405 Phosphate + 13 L-Glutamine + 10 L-Glutamate + 405 ADP + 9 L-Methionine + 24 L-Serine + 14 L-Alanine + 9 L-Aspartate + 22 Glycine + 13 L-Asparagine + 14 L-Arginine + 5 L-Tryptophan + 28 L-Phenylalanine + 17 L-Lysine + 19 L-Tyrosine + 15 L-Threonine + 37 L-Leucine + 4 L-Histidine + 25 L-Valine + 11 L-Proline + 24 L-Isoleucine | cytoplasm | - | - | -
PAS chr2-1 0287 OG M1 M8 GLNG Golgi N linked glycosylation I sec Och1p complex | GDP-D-mannose + PAS_chr2-1_0287_OG_M1_M8 -> GDP + PAS_chr2-1_0287_OG_M1_M8_GNG_G1 | Golgi | - | - | -
PAS chr2-1 0287 OG M1 M8 GLNG Golgi N linked glycosylation II sec MPOLI complex | 1.8 GDP-D-mannose + PAS_chr2-1_0287_OG_M1_M8_GNG_G1 -> 1.8 GDP + PAS_chr2-1_0287_OG_M1_M8_GNG_G2 | Golgi | - | - | -
PAS chr2-1 0287 OG M1 M8 GLNG Golgi N linked glycosylation III sec MPoLII complex | 6 GDP-D-mannose + PAS_chr2-1_0287_OG_M1_M8_GNG_G2 -> 6 GDP + PAS_chr2-1_0287_OG_M1_M8_GNG_G3 | Golgi | - | - | -
PAS chr2-1 0287 OG M1 M8 GLNG Golgi N linked glycosylation II sec Mnn2pA complex | 0.2 GDP-D-mannose + PAS_chr2-1_0287_OG_M1_M8_GNG_G3 -> 0.2 GDP + PAS_chr2-1_0287_OG_M1_M8_GNG_G4 | Golgi | - | - | -
PAS chr2-1 0287 OG M1 M8 GNG G4 GLOG Golgi O linked manosylation I sec KTR complex | 2 GDP-D-mannose + PAS_chr2-1_0287_OG_M1_M8_GNG_G4 -> 2 GDP + PAS_chr2-1_0287_OG_M1_M8_GNG_G4_GOG_G1 | Golgi | - | - | -
PAS_chr2-1_0287_OG_M1_M8_GNG_G4_GOG_G1 Mature | PAS_chr2-1_0287_OG_M1_M8_GNG_G4_GOG_G1 -> PAS_chr2-1_0287_OG_M1_M8_GNG_G4_GOG_G1_mature | Golgi | - | - | -
PAS chr2-1 0287 OG M1 M8 GLNG Golgi N linked glycosylation II sec Mnn2pB complex | 0.2 GDP-D-mannose + PAS_chr2-1_0287_OG_M1_M8_GNG_G3 -> 0.2 GDP + PAS_chr2-1_0287_OG_M1_M8_GNG_G4 | Golgi | - | - | -
PAS chr2-1 0287 OG M1 M8 GLNG Golgi N linked glycosylation II sec Mnn2pC complex | 0.2 GDP-D-mannose + PAS_chr2-1_0287_OG_M1_M8_GNG_G3 -> 0.2 GDP + PAS_chr2-1_0287_OG_M1_M8_GNG_G4 | Golgi | - | - | -
PAS_chr2-1_0379_degradation_misfolding_c | PAS_chr2-1_0379_misfolding -> PAS_chr2-1_0379_subunit | cytoplasm | - | - | -
r_PAS_chr2-1_0379_subunit_degradation | 725 H2O + 725 ATP + PAS_chr2-1_0379_subunit -> 725 H+ + 725 Phosphate + 22 L-Glutamine + 35 L-Glutamate + 725 ADP + 8 L-Methionine + 50 L-Serine + 29 L-Alanine + 39 L-Aspartate + 41 Glycine + 28 L-Asparagine + 17 L-Arginine + 4 L-Tryptophan + 26 L-Phenylalanine + 52 L-Lysine + 12 L-Tyrosine + 42 L-Threonine + 4 L-Cysteine + 56 L-Leucine + 7 L-Histidine + 43 L-Valine + 16 L-Proline + 28 L-Isoleucine | cytoplasm | - | - | -
PAS chr2-1 0379 M8 GLNG Golgi N linked glycosylation I sec Och1p complex | 2 GDP-D-mannose + PAS_chr2-1_0379_M8 -> 2 GDP + PAS_chr2-1_0379_M8_GNG_G1 | Golgi | - | - | -
PAS chr2-1 0379 M8 GLNG Golgi N linked glycosylation II sec MPOLI complex | 3.6 GDP-D-mannose + PAS_chr2-1_0379_M8_GNG_G1 -> 3.6 GDP + PAS_chr2-1_0379_M8_GNG_G2 | Golgi | - | - | -
PAS chr2-1 0379 M8 GLNG Golgi N linked glycosylation III sec MPoLII complex | 12 GDP-D-mannose + PAS_chr2-1_0379_M8_GNG_G2 -> 12 GDP + PAS_chr2-1_0379_M8_GNG_G3 | Golgi | - | - | -
PAS chr2-1 0379 M8 GLNG Golgi N linked glycosylation II sec Mnn2pA complex | 0.4 GDP-D-mannose + PAS_chr2-1_0379_M8_GNG_G3 -> 0.4 GDP + PAS_chr2-1_0379_M8_GNG_G4 | Golgi | - | - | -
PAS_chr2-1_0379_M8_GNG_G4 Mature | PAS_chr2-1_0379_M8_GNG_G4 -> PAS_chr2-1_0379_M8_GNG_G4_mature | Golgi | - | - | -
PAS chr2-1 0379 M8 GLNG Golgi N linked glycosylation II sec Mnn2pB complex | 0.4 GDP-D-mannose + PAS_chr2-1_0379_M8_GNG_G3 -> 0.4 GDP + PAS_chr2-1_0379_M8_GNG_G4 | Golgi | - | - | -
PAS chr2-1 0379 M8 GLNG Golgi N linked glycosylation II sec Mnn2pC complex | 0.4 GDP-D-mannose + PAS_chr2-1_0379_M8_GNG_G3 -> 0.4 GDP + PAS_chr2-1_0379_M8_GNG_G4 | Golgi | - | - | -
PAS_chr2-1_0417_degradation_misfolding_c | PAS_chr2-1_0417_misfolding -> PAS_chr2-1_0417_subunit | cytoplasm | - | - | -
r_PAS_chr2-1_0417_subunit_degradation | 763 H2O + 763 ATP + PAS_chr2-1_0417_subunit -> 763 H+ + 763 Phosphate + 14 L-Glutamine + 39 L-Glutamate + 763 ADP + 11 L-Methionine + 48 L-Serine + 22 L-Alanine + 35 L-Aspartate + 25 Glycine + 37 L-Asparagine + 25 L-Arginine + 9 L-Tryptophan + 27 L-Phenylalanine + 35 L-Lysine + 27 L-Tyrosine + 44 L-Threonine + 8 L-Cysteine + 61 L-Leucine + 11 L-Histidine + 40 L-Valine + 38 L-Proline + 32 L-Isoleucine | cytoplasm | - | - | -
PAS chr2-1 0417 OG M1 M8 GLNG Golgi N linked glycosylation I sec Och1p complex | 2 GDP-D-mannose + PAS_chr2-1_0417_OG_M1_M8 -> 2 GDP + PAS_chr2-1_0417_OG_M1_M8_GNG_G1 | Golgi | - | - | -
PAS chr2-1 0417 OG M1 M8 GLNG Golgi N linked glycosylation II sec MPOLI complex | 3.6 GDP-D-mannose + PAS_chr2-1_0417_OG_M1_M8_GNG_G1 -> 3.6 GDP + PAS_chr2-1_0417_OG_M1_M8_GNG_G2 | Golgi | - | - | -
PAS chr2-1 0417 OG M1 M8 GLNG Golgi N linked glycosylation III sec MPoLII complex | 12 GDP-D-mannose + PAS_chr2-1_0417_OG_M1_M8_GNG_G2 -> 12 GDP + PAS_chr2-1_0417_OG_M1_M8_GNG_G3 | Golgi | - | - | -
PAS chr2-1 0417 OG M1 M8 GLNG Golgi N linked glycosylation II sec Mnn2pA complex | 0.4 GDP-D-mannose + PAS_chr2-1_0417_OG_M1_M8_GNG_G3 -> 0.4 GDP + PAS_chr2-1_0417_OG_M1_M8_GNG_G4 | Golgi | - | - | -
PAS chr2-1 0417 OG M1 M8 GNG G4 GLOG Golgi O linked manosylation I sec KTR complex | 2 GDP-D-mannose + PAS_chr2-1_0417_OG_M1_M8_GNG_G4 -> 2 GDP + PAS_chr2-1_0417_OG_M1_M8_GNG_G4_GOG_G1 | Golgi | - | - | -
PAS_chr2-1_0417_OG_M1_M8_GNG_G4_GOG_G1 Mature | PAS_chr2-1_0417_OG_M1_M8_GNG_G4_GOG_G1 -> PAS_chr2-1_0417_OG_M1_M8_GNG_G4_GOG_G1_mature | Golgi | - | - | -
PAS chr2-1 0417 OG M1 M8 GLNG Golgi N linked glycosylation II sec Mnn2pB complex | 0.4 GDP-D-mannose + PAS_chr2-1_0417_OG_M1_M8_GNG_G3 -> 0.4 GDP + PAS_chr2-1_0417_OG_M1_M8_GNG_G4 | Golgi | - | - | -
PAS chr2-1 0417 OG M1 M8 GLNG Golgi N linked glycosylation II sec Mnn2pC complex | 0.4 GDP-D-mannose + PAS_chr2-1_0417_OG_M1_M8_GNG_G3 -> 0.4 GDP + PAS_chr2-1_0417_OG_M1_M8_GNG_G4 | Golgi | - | - | -
PAS chr2-1 0433 ERAD misfold sec Kar2p complex | 5 ATP + 5 H2O + PAS_chr2-1_0433 -> 5 ADP + 5 Phosphate + 5 H+ + PAS_chr2-1_0433_misf | endoplasmic reticulum | - | - | -
PAS_chr2-1_0433_ERAD2B | PAS_chr2-1_0433_misf -> PAS_chr2-1_0433_misf_G1 | endoplasmic reticulum | - | - | -
PAS_chr2-1_0433_ER no real function3 | PAS_chr2-1_0433_misf_G1 -> PAS_chr2-1_0433_misf_G2 | endoplasmic reticulum | - | - | -
PAS_chr2-1_0433_ER no real function4 | PAS_chr2-1_0433_misf_G2 -> PAS_chr2-1_0433_misf_G3 | endoplasmic reticulum | - | - | -
PAS chr2-1 0433 GPImisfoldII | PAS_chr2-1_0433_misf_G3 -> PAS_chr2-1_0433_misf_G4 | endoplasmic reticulum | - | - | -
PAS chr2-1 0433 sec Ubc6p Ubc7p Hrd1p Hrd3p Der1p complex | PAS_chr2-1_0433_misf_G4 -> PAS_chr2-1_0433_misf_G5 | endoplasmic reticulum | - | - | -
PAS_chr2-1_0433_ERADM2_sec_Ubc6p_Ubc7p_Doa10p_complex | PAS_chr2-1_0433_misf_G4 -> PAS_chr2-1_0433_misf_G5 | endoplasmic reticulum | - | - | -
PAS_chr2-1_0433_cycle_accumulation | PAS_chr2-1_0433_misf -> PAS_chr2-1_0433_misf2 | endoplasmic reticulum | - | - | -
PAS chr2-1 0433 cycle accumulation sec acc kar2p complex | 50 ATP + 50 H2O + PAS_chr2-1_0433_misf2 -> 50 ADP + 50 Phosphate + 50 H+ + PAS_chr2-1_0433_misfolding_acc | endoplasmic reticulum | - | - | -
PAS chr2-1 0433 ERAD sec Dsk2p Rad23p Uba1p complex | PAS_chr2-1_0433_misf_G6 -> PAS_chr2-1_0433_misfolding | cytoplasm | - | - | -
PAS_chr2-1_0433_degradation_misfolding_c | PAS_chr2-1_0433_misfolding -> PAS_chr2-1_0433_subunit | cytoplasm | - | - | -
r_PAS_chr2-1_0433_subunit_degradation | 222 H2O + 222 ATP + PAS_chr2-1_0433_subunit -> 222 H+ + 222 Phosphate + 12 L-Glutamine + 18 L-Glutamate + 222 ADP + 3 L-Methionine + 4 L-Serine + 13 L-Alanine + 7 L-Aspartate + 5 Glycine + 5 L-Asparagine + 13 L-Arginine + 2 L-Tryptophan + 8 L-Phenylalanine + 15 L-Lysine + 7 L-Tyrosine + 5 L-Threonine + L-Cysteine + 21 L-Leucine + 8 L-Valine + 8 L-Proline + 17 L-Isoleucine | cytoplasm | - | - | -
PAS_chr2-1_0433_COPII_TransM_ERGL1B_sec_Sec12p_Sar1p_Sec23p_Sec24p_Bet1p_Bos1p_complex Pre budding complex forming for soluble proteins | H2O + GTP + PAS_chr2-1_0433 -> Phosphate + H+ + GDP + PAS_chr2-1_0433_COP_coated | endoplasmic reticulum | - | - | -
PAS_chr2-1_0433_COPII_TransM_ERGL1B_sec_Sec12p_Sar1p_Shl23p_Lst1p_Bet1p_Bos1p_complex Pre budding complex forming for soluble proteins | H2O + GTP + PAS_chr2-1_0433 -> Phosphate + H+ + GDP + PAS_chr2-1_0433_COP_coated | endoplasmic reticulum | - | - | -
PAS_chr2-1_0433 Mature | PAS_chr2-1_0433 -> PAS_chr2-1_0433_mature | Golgi | - | - | -
PAS chr2-1 0546 ERAD misfold sec Kar2p complex | 6 ATP + 6 H2O + PAS_chr2-1_0546 -> 6 ADP + 6 Phosphate + 6 H+ + PAS_chr2-1_0546_misf | endoplasmic reticulum | - | - | -
PAS_chr2-1_0546_ERAD2B | PAS_chr2-1_0546_misf -> PAS_chr2-1_0546_misf_G1 | endoplasmic reticulum | - | - | -
PAS_chr2-1_0546_ER no real function3 | PAS_chr2-1_0546_misf_G1 -> PAS_chr2-1_0546_misf_G2 | endoplasmic reticulum | - | - | -
PAS_chr2-1_0546_ER no real function4 | PAS_chr2-1_0546_misf_G2 -> PAS_chr2-1_0546_misf_G3 | endoplasmic reticulum | - | - | -
PAS chr2-1 0546 GPImisfoldII | PAS_chr2-1_0546_misf_G3 -> PAS_chr2-1_0546_misf_G4 | endoplasmic reticulum | - | - | -
PAS chr2-1 0546 sec Ubc6p Ubc7p Hrd1p Hrd3p Der1p complex | PAS_chr2-1_0546_misf_G4 -> PAS_chr2-1_0546_misf_G5 | endoplasmic reticulum | - | - | -
PAS_chr2-1_0546_ERADM2_sec_Ubc6p_Ubc7p_Doa10p_complex | PAS_chr2-1_0546_misf_G4 -> PAS_chr2-1_0546_misf_G5 | endoplasmic reticulum | - | - | -
PAS_chr2-1_0546_cycle_accumulation | PAS_chr2-1_0546_misf -> PAS_chr2-1_0546_misf2 | endoplasmic reticulum | - | - | -
PAS chr2-1 0546 cycle accumulation sec acc kar2p complex | 60 ATP + 60 H2O + PAS_chr2-1_0546_misf2 -> 60 ADP + 60 Phosphate + 60 H+ + PAS_chr2-1_0546_misfolding_acc | endoplasmic reticulum | - | - | -
PAS chr2-1 0546 ERAD sec Dsk2p Rad23p Uba1p complex | PAS_chr2-1_0546_misf_G6 -> PAS_chr2-1_0546_misfolding | cytoplasm | - | - | -
PAS_chr2-1_0546_degradation_misfolding_c | PAS_chr2-1_0546_misfolding -> PAS_chr2-1_0546_subunit | cytoplasm | - | - | -
r_PAS_chr2-1_0546_subunit_degradation | 261 H2O + 261 ATP + PAS_chr2-1_0546_subunit -> 261 H+ + 261 Phosphate + 11 L-Glutamine + 7 L-Glutamate + 261 ADP + 10 L-Methionine + 19 L-Serine + 11 L-Alanine + 5 L-Aspartate + 10 Glycine + 7 L-Asparagine + 10 L-Arginine + 6 L-Tryptophan + 19 L-Phenylalanine + 3 L-Lysine + 9 L-Tyrosine + 6 L-Threonine + 2 L-Cysteine + 26 L-Leucine + 7 L-Histidine + 12 L-Valine + 7 L-Proline + 15 L-Isoleucine | cytoplasm | - | - | -
PAS_chr2-1_0546_COPII_TransM_ERGL1B_sec_Sec12p_Sar1p_Sec23p_Sec24p_Bet1p_Bos1p_complex Pre budding complex forming for soluble proteins | H2O + GTP + PAS_chr2-1_0546 -> Phosphate + H+ + GDP + PAS_chr2-1_0546_COP_coated | endoplasmic reticulum | - | - | -
PAS_chr2-1_0546_COPII_TransM_ERGL1B_sec_Sec12p_Sar1p_Shl23p_Lst1p_Bet1p_Bos1p_complex Pre budding complex forming for soluble proteins | H2O + GTP + PAS_chr2-1_0546 -> Phosphate + H+ + GDP + PAS_chr2-1_0546_COP_coated | endoplasmic reticulum | - | - | -
PAS_chr2-1_0546 Mature | PAS_chr2-1_0546 -> PAS_chr2-1_0546_mature | Golgi | - | - | -
PAS chr2-1 0564 ERAD misfold sec Kar2p complex | 6 ATP + 6 H2O + PAS_chr2-1_0564 -> 6 ADP + 6 Phosphate + 6 H+ + PAS_chr2-1_0564_misf | endoplasmic reticulum | - | - | -
PAS_chr2-1_0564_ERAD2B | PAS_chr2-1_0564_misf -> PAS_chr2-1_0564_misf_G1 | endoplasmic reticulum | - | - | -
PAS_chr2-1_0564_ER no real function3 | PAS_chr2-1_0564_misf_G1 -> PAS_chr2-1_0564_misf_G2 | endoplasmic reticulum | - | - | -
PAS_chr2-1_0564_ER no real function4 | PAS_chr2-1_0564_misf_G2 -> PAS_chr2-1_0564_misf_G3 | endoplasmic reticulum | - | - | -
PAS chr2-1 0564 GPImisfoldII | PAS_chr2-1_0564_misf_G3 -> PAS_chr2-1_0564_misf_G4 | endoplasmic reticulum | - | - | -
PAS chr2-1 0564 sec Ubc6p Ubc7p Hrd1p Hrd3p Der1p complex | PAS_chr2-1_0564_misf_G4 -> PAS_chr2-1_0564_misf_G5 | endoplasmic reticulum | - | - | -
PAS_chr2-1_0564_ERADM2_sec_Ubc6p_Ubc7p_Doa10p_complex | PAS_chr2-1_0564_misf_G4 -> PAS_chr2-1_0564_misf_G5 | endoplasmic reticulum | - | - | -
PAS_chr2-1_0564_cycle_accumulation | PAS_chr2-1_0564_misf -> PAS_chr2-1_0564_misf2 | endoplasmic reticulum | - | - | -
PAS chr2-1 0564 cycle accumulation sec acc kar2p complex | 60 ATP + 60 H2O + PAS_chr2-1_0564_misf2 -> 60 ADP + 60 Phosphate + 60 H+ + PAS_chr2-1_0564_misfolding_acc | endoplasmic reticulum | - | - | -
PAS chr2-1 0564 ERAD sec Dsk2p Rad23p Uba1p complex | PAS_chr2-1_0564_misf_G6 -> PAS_chr2-1_0564_misfolding | cytoplasm | - | - | -
PAS_chr2-1_0564_degradation_misfolding_c | PAS_chr2-1_0564_misfolding -> PAS_chr2-1_0564_subunit | cytoplasm | - | - | -
r_PAS_chr2-1_0564_subunit_degradation | 254 H2O + 254 ATP + PAS_chr2-1_0564_subunit -> 254 H+ + 254 Phosphate + 8 L-Glutamine + 19 L-Glutamate + 254 ADP + 2 L-Methionine + 11 L-Serine + 8 L-Alanine + 10 L-Aspartate + 6 Glycine + 11 L-Asparagine + 12 L-Arginine + 3 L-Tryptophan + 14 L-Phenylalanine + 17 L-Lysine + 7 L-Tyrosine + 14 L-Threonine + 2 L-Cysteine + 18 L-Leucine + 7 L-Histidine + 19 L-Valine + 3 L-Proline + 6 L-Isoleucine | cytoplasm | - | - | -
PAS_chr2-1_0564_COPII_TransM_ERGL1B_sec_Sec12p_Sar1p_Sec23p_Sec24p_Bet1p_Bos1p_complex Pre budding complex forming for soluble proteins | H2O + GTP + PAS_chr2-1_0564 -> Phosphate + H+ + GDP + PAS_chr2-1_0564_COP_coated | endoplasmic reticulum | - | - | -
PAS_chr2-1_0564_COPII_TransM_ERGL1B_sec_Sec12p_Sar1p_Shl23p_Lst1p_Bet1p_Bos1p_complex Pre budding complex forming for soluble proteins | H2O + GTP + PAS_chr2-1_0564 -> Phosphate + H+ + GDP + PAS_chr2-1_0564_COP_coated | endoplasmic reticulum | - | - | -
PAS_chr2-1_0564 Mature | PAS_chr2-1_0564 -> PAS_chr2-1_0564_mature | Golgi | - | - | -
PAS_chr2-1_0572_degradation_misfolding_c | PAS_chr2-1_0572_misfolding -> PAS_chr2-1_0572_subunit | cytoplasm | - | - | -
r_PAS_chr2-1_0572_subunit_degradation | 553 H2O + 553 ATP + PAS_chr2-1_0572_subunit -> 553 H+ + 553 Phosphate + 13 L-Glutamine + 36 L-Glutamate + 553 ADP + 11 L-Methionine + 30 L-Serine + 35 L-Alanine + 32 L-Aspartate + 30 Glycine + 21 L-Asparagine + 19 L-Arginine + 4 L-Tryptophan + 15 L-Phenylalanine + 38 L-Lysine + 13 L-Tyrosine + 23 L-Threonine + 3 L-Cysteine + 38 L-Leucine + 4 L-Histidine + 22 L-Valine + 19 L-Proline + 21 L-Isoleucine | cytoplasm | - | - | -
PAS chr2-1 0572 M8 GLNG Golgi N linked glycosylation I sec Och1p complex | GDP-D-mannose + PAS_chr2-1_0572_M8 -> GDP + PAS_chr2-1_0572_M8_GNG_G1 | Golgi | - | - | -
PAS chr2-1 0572 M8 GLNG Golgi N linked glycosylation II sec MPOLI complex | 1.8 GDP-D-mannose + PAS_chr2-1_0572_M8_GNG_G1 -> 1.8 GDP + PAS_chr2-1_0572_M8_GNG_G2 | Golgi | - | - | -
PAS chr2-1 0572 M8 GLNG Golgi N linked glycosylation III sec MPoLII complex | 6 GDP-D-mannose + PAS_chr2-1_0572_M8_GNG_G2 -> 6 GDP + PAS_chr2-1_0572_M8_GNG_G3 | Golgi | - | - | -
PAS chr2-1 0572 M8 GLNG Golgi N linked glycosylation II sec Mnn2pA complex | 0.2 GDP-D-mannose + PAS_chr2-1_0572_M8_GNG_G3 -> 0.2 GDP + PAS_chr2-1_0572_M8_GNG_G4 | Golgi | - | - | -
PAS_chr2-1_0572_M8_GNG_G4 Mature | PAS_chr2-1_0572_M8_GNG_G4 -> PAS_chr2-1_0572_M8_GNG_G4_mature | Golgi | - | - | -
PAS chr2-1 0572 M8 GLNG Golgi N linked glycosylation II sec Mnn2pB complex | 0.2 GDP-D-mannose + PAS_chr2-1_0572_M8_GNG_G3 -> 0.2 GDP + PAS_chr2-1_0572_M8_GNG_G4 | Golgi | - | - | -
PAS chr2-1 0572 M8 GLNG Golgi N linked glycosylation II sec Mnn2pC complex | 0.2 GDP-D-mannose + PAS_chr2-1_0572_M8_GNG_G3 -> 0.2 GDP + PAS_chr2-1_0572_M8_GNG_G4 | Golgi | - | - | -
PAS_chr2-1_0589_degradation_misfolding_c | PAS_chr2-1_0589_misfolding -> PAS_chr2-1_0589_subunit | cytoplasm | - | - | -
r_PAS_chr2-1_0589_subunit_degradation | 200 H2O + 200 ATP + PAS_chr2-1_0589_subunit -> 200 H+ + 200 Phosphate + 5 L-Glutamine + 10 L-Glutamate + 200 ADP + 2 L-Methionine + 7 L-Serine + 8 L-Alanine + 8 L-Aspartate + 10 Glycine + 11 L-Asparagine + 4 L-Arginine + L-Tryptophan + 7 L-Phenylalanine + 14 L-Lysine + 12 L-Tyrosine + 8 L-Threonine + 20 L-Leucine + 2 L-Histidine + 9 L-Valine + 3 L-Proline + 14 L-Isoleucine | cytoplasm | - | - | -
PAS chr2-1 0589 M8 GLNG Golgi N linked glycosylation I sec Och1p complex | GDP-D-mannose + PAS_chr2-1_0589_M8 -> GDP + PAS_chr2-1_0589_M8_GNG_G1 | Golgi | - | - | -
PAS chr2-1 0589 M8 GLNG Golgi N linked glycosylation II sec MPOLI complex | 1.8 GDP-D-mannose + PAS_chr2-1_0589_M8_GNG_G1 -> 1.8 GDP + PAS_chr2-1_0589_M8_GNG_G2 | Golgi | - | - | -
PAS chr2-1 0589 M8 GLNG Golgi N linked glycosylation III sec MPoLII complex | 6 GDP-D-mannose + PAS_chr2-1_0589_M8_GNG_G2 -> 6 GDP + PAS_chr2-1_0589_M8_GNG_G3 | Golgi | - | - | -
PAS chr2-1 0589 M8 GLNG Golgi N linked glycosylation II sec Mnn2pA complex | 0.2 GDP-D-mannose + PAS_chr2-1_0589_M8_GNG_G3 -> 0.2 GDP + PAS_chr2-1_0589_M8_GNG_G4 | Golgi | - | - | -
PAS_chr2-1_0589_M8_GNG_G4 Mature | PAS_chr2-1_0589_M8_GNG_G4 -> PAS_chr2-1_0589_M8_GNG_G4_mature | Golgi | - | - | -
PAS chr2-1 0589 M8 GLNG Golgi N linked glycosylation II sec Mnn2pB complex | 0.2 GDP-D-mannose + PAS_chr2-1_0589_M8_GNG_G3 -> 0.2 GDP + PAS_chr2-1_0589_M8_GNG_G4 | Golgi | - | - | -
PAS chr2-1 0589 M8 GLNG Golgi N linked glycosylation II sec Mnn2pC complex | 0.2 GDP-D-mannose + PAS_chr2-1_0589_M8_GNG_G3 -> 0.2 GDP + PAS_chr2-1_0589_M8_GNG_G4 | Golgi | - | - | -
PAS chr2-1 0633 ERAD misfold sec Kar2p complex | 5 ATP + 5 H2O + PAS_chr2-1_0633 -> 5 ADP + 5 Phosphate + 5 H+ + PAS_chr2-1_0633_misf | endoplasmic reticulum | - | - | -
PAS_chr2-1_0633_ERAD2B | PAS_chr2-1_0633_misf -> PAS_chr2-1_0633_misf_G1 | endoplasmic reticulum | - | - | -
PAS_chr2-1_0633_ER no real function3 | PAS_chr2-1_0633_misf_G1 -> PAS_chr2-1_0633_misf_G2 | endoplasmic reticulum | - | - | -
PAS_chr2-1_0633_ER no real function4 | PAS_chr2-1_0633_misf_G2 -> PAS_chr2-1_0633_misf_G3 | endoplasmic reticulum | - | - | -
PAS chr2-1 0633 GPImisfoldII | PAS_chr2-1_0633_misf_G3 -> PAS_chr2-1_0633_misf_G4 | endoplasmic reticulum | - | - | -
PAS_chr2-1_0633_Survaliancecplx formation of misfoled protein_Yos9p_Hrd3p_Hrd1p_Usa1p_Der1p | PAS_chr2-1_0633_misf_G4 -> PAS_chr2-1_0633_misf_G5 | endoplasmic reticulum | - | - | -
PAS_chr2-1_0633_cycle_accumulation | PAS_chr2-1_0633_misf -> PAS_chr2-1_0633_misf2 | endoplasmic reticulum | - | - | -
PAS chr2-1 0633 cycle accumulation sec acc kar2p complex | 50 ATP + 50 H2O + PAS_chr2-1_0633_misf2 -> 50 ADP + 50 Phosphate + 50 H+ + PAS_chr2-1_0633_misfolding_acc | endoplasmic reticulum | - | - | -
PAS chr2-1 0633 ERAD sec Dsk2p Rad23p Uba1p complex | PAS_chr2-1_0633_misf_G6 -> PAS_chr2-1_0633_misfolding | cytoplasm | - | - | -
PAS_chr2-1_0633_degradation_misfolding_c | PAS_chr2-1_0633_misfolding -> PAS_chr2-1_0633_subunit | cytoplasm | - | - | -
r_PAS_chr2-1_0633_subunit_degradation | 236 H2O + 236 ATP + PAS_chr2-1_0633_subunit -> 236 H+ + 236 Phosphate + 8 L-Glutamine + 11 L-Glutamate + 236 ADP + 2 L-Methionine + 17 L-Serine + 4 L-Alanine + 11 L-Aspartate + 8 Glycine + 12 L-Asparagine + 10 L-Arginine + 2 L-Tryptophan + 11 L-Phenylalanine + 11 L-Lysine + 6 L-Tyrosine + 14 L-Threonine + 2 L-Cysteine + 10 L-Leucine + 6 L-Histidine + 22 L-Valine + 6 L-Proline + 10 L-Isoleucine | cytoplasm | - | - | -
PAS_chr2-1_0633_s_COPII_normal_ERGL1A_sec_Sec12p_Sar1p_Sec23p_Sec24p_Erv29p_Bet1p_Bos1p_complex Pre budding complex forming for soluble proteins | H2O + GTP + PAS_chr2-1_0633 -> Phosphate + H+ + GDP + PAS_chr2-1_0633_COP_coated | endoplasmic reticulum | - | - | -
PAS_chr2-1_0633_s_COPII_normal_ERGL1A_sec_Sec12p_Sar1p_Shl23p_Lst1p_Erv29p_Bet1p_Bos1p_complex Pre budding complex forming for soluble proteins | H2O + GTP + PAS_chr2-1_0633 -> Phosphate + H+ + GDP + PAS_chr2-1_0633_COP_coated | endoplasmic reticulum | - | - | -
PAS_chr2-1_0633 Mature | PAS_chr2-1_0633 -> PAS_chr2-1_0633_mature | Golgi | - | - | -
PAS_chr2-1_0636_degradation_misfolding_c | PAS_chr2-1_0636_misfolding -> PAS_chr2-1_0636_subunit | cytoplasm | - | - | -
r_PAS_chr2-1_0636_subunit_degradation | 288 H2O + 288 ATP + PAS_chr2-1_0636_subunit -> 288 H+ + 288 Phosphate + 11 L-Glutamine + 13 L-Glutamate + 288 ADP + 5 L-Methionine + 14 L-Serine + 7 L-Alanine + 15 L-Aspartate + 10 Glycine + 20 L-Asparagine + 6 L-Arginine + 2 L-Tryptophan + 14 L-Phenylalanine + 16 L-Lysine + 7 L-Tyrosine + 10 L-Threonine + 4 L-Cysteine + 30 L-Leucine + 7 L-Histidine + 10 L-Valine + 7 L-Proline + 15 L-Isoleucine | cytoplasm | - | - | -